Path2Models BMID000000141935: Xylene degradation
Organism: Flavobacteriaceae bacterium (strain 3519-10)
3 reactions and 1 gene.
The model assigns no subsystems; reactions are grouped by the KEGG pathway of their KEGG reaction, so a group may be only a fragment of its pathway. Arrows are two-way because the pipeline did not curate directions.

1. R05297, EC 4.2.1.132, 4.2.1.80
   2-Hydroxy-cis-hex-2,4-dienoate + H2O <=> 4-hydroxy-2-oxohexanoate  (intracellular)

2. R05298, EC 4.1.3.-, 4.1.3.39
   pyruvate + propanal <=> 4-hydroxy-2-oxohexanoate  (intracellular)

3. acetaldehyde:NAD+ oxidoreductase (CoA-acetylating), EC 1.2.1.10
   H(+) + NADH(2-) + acetyl-CoA(4-) <=> CoA + acetaldehyde + NAD(+)  (intracellular)
   Genes: MetaCyc_GHFZ_1836_MONOMER